One subsystem of 1715004.0 (lanl/friendlyNets), a genome-scale metabolic model of Clostridiales bacterium KLE1615: 7 reactions and 7 genes.
The model file names no subsystems; reactions are grouped by the subsystem or pathway that their identifiers have in BiGG, VMH, KEGG or MetaCyc, so a group may be only a fragment of its pathway.

1. GDP-mannose 4,6-hydro-lyase (GDP-4-dehydro-6-deoxy-D-mannose-forming), EC 4.2.1.47
   GDP-mannose => H2O + GDP-4-dehydro-D-rhamnose  (cytosol)
   Genes: WP_066556906.1

2. GDP-L-fucose:NADP+ 4-oxidoreductase (3,5-epimerizing), EC 1.1.1.271
   GDP-L-fucose + NADP <=> NADPH + H+ + GDP-4-dehydro-D-rhamnose  (cytosol)
   Genes: WP_066556924.1

3. ATP:D-fructose-1-phosphate 6-phosphotransferase, EC 2.7.1.56
   ATP + D-fructose-1-phosphate => ADP + H+ + D-fructose-1,6-bisphosphate  (cytosol)
   Genes: WP_066560428.1

4. ATP:L-rhamnulose 1-phosphotransferase, EC 2.7.1.5
   L-Rhamnulose + ATP => L-Rhamnulose 1-phosphate + ADP + H+  (cytosol)
   Genes: WP_156501025.1

5. L-Rhamnulose-1-phosphate lactaldehyde-lyase, EC 4.1.2.19
   L-Rhamnulose 1-phosphate <=> Glycerone-phosphate + L-Lactaldehyde  (cytosol)
   Genes: WP_066563598.1

6. D-Fructose 1-phosphate D-glyceraldehyde-3-phosphate-lyase, EC 4.1.2.13
   D-fructose-1-phosphate <=> D-Glyceraldehyde + Glycerone-phosphate  (cytosol)
   Genes: WP_066561515.1

7. L-fucose aldose-ketose-isomerase, EC 5.3.1.25, 5.3.1.3
   L-Fucose <=> L-Fuculose  (cytosol)
   Genes: WP_066560033.1

Genes: WP_066556906.1, WP_066560428.1, WP_156501025.1, WP_066561515.1, WP_066556924.1, WP_066560033.1, WP_066563598.1

Subsystem: Fructose and mannose metabolism